glutathione-mediated detoxification II in an organism or community that the file does not name
Subsystem of B_wexlerae (DriesClose/Validation-PaRMMoSaHN), a genome-scale metabolic model of an organism or community that the file does not name. It holds 7 reactions and 3 genes.

1. L-Cysteine hydrogen-sulfide-lyase (deaminating; pyruvate-forming), EC 4.4.1.1, 4.2.1.15
   H2O + L-Cysteine => H+ + Pyruvate + NH3 + H2S  (cytosol)
   Genes: KMAKEL_01360 or KMAKEL_02960 or KMAKEL_12675
   KEGG R00782; MetaNetX MNXR96994

2. L-Cystine L-Cysteine-lyase (deaminating), EC 4.4.1.1, 4.2.1.15
   H2O + L-Cystine <=> Pyruvate + NH3 + Thiocysteine  (cytosol)
   Genes: KMAKEL_01360 or KMAKEL_02960 or KMAKEL_12675
   KEGG R02408; MetaNetX MNXR96943

3. Cystathionine L-homocysteine-lyase (deaminating), EC 4.4.1.13, 4.4.1.6, 4.4.1.8
   H2O + Cystathionine => Pyruvate + NH3 + Homocysteine  (cytosol)
   Genes: KMAKEL_02960

4. Selenocystathionine L-homocysteine-lyase (deaminating), EC 4.4.1.13, 4.4.1.6, 4.4.1.8
   H2O + Selenocystathionine => Pyruvate + NH3 + Selenohomocysteine  (cytosol)
   Genes: KMAKEL_02960
   KEGG R04941; MetaNetX MNXR104316

5. S-Alkyl-L-cysteine alkylthiol-lyase (deaminating), EC 4.4.1.13, 4.4.1.6, 4.4.1.8
   H2O + H+ + S-Alkyl-L-cysteine => Pyruvate + NH3 + Alkyl thiol  (cytosol)
   Genes: KMAKEL_02960
   KEGG R02953; MetaNetX MNXR107849

6. RS-CH2-CH(NH3+)COO- thiol-lyase (deaminating), EC 4.4.1.13, 4.4.1.6, 4.4.1.8
   H2O + H+ + S-Aryl-L-cysteine => Pyruvate + NH3 + RSH  (cytosol)
   Genes: KMAKEL_02960
   KEGG R03528; MetaNetX MNXR108231

7. L-cystathionine L-homocysteine-lyase (deaminating; pyruvate-forming), EC 4.4.1.13, 4.4.1.6, 4.4.1.8
   H2O + (2R)-2-azaniumyl-4-{[(2R)-2-azaniumyl-2-carboxylatoethyl]sulfanyl}butanoate => Pyruvate + NH3 + Homocysteine  (cytosol)
   Genes: KMAKEL_02960